Redox Metabolism in an organism or community that the file does not name
Subsystem of SRR9274798.asm1 (Gibbons-Lab/2021_microbiome_course_data), a genome-scale metabolic model of an organism or community that the file does not name. It holds 4 reactions and 4 genes.
The model file names no subsystems; reactions are grouped by the subsystem or pathway that their identifiers have in BiGG, VMH, KEGG or MetaCyc, so a group may be only a fragment of its pathway.

reaction | equation | compartment | EC | gene rule | PMID
Aldehyde dehydrogenase  formaldehyde  NAD | Formaldehyde + H2O + NAD+ → Formate + 2 H+ + NADH | cytosol | 1.2.1.46 | k141_74_112 or k141_74_77 | -
Formyl coa hydrolase | Formyl-CoA(4-) + H2O → CoA + Formate + H+ | cytosol | 3.1.2.10 | k141_21_58 | -
CMCBTFL | Carboxymycobactin T (R=8 carbon, final carbon is carboxyl group) [cytosol] + Iron (Fe3+) [extracellular space] → Iron(III) chelated carboxymycobactin T (R=8 carbon, final carbon is carboxyl group) [cytosol] | several | - | k141_6_13 | -
CMCBTFU | Iron(III) chelated carboxymycobactin T (R=8 carbon, final carbon is carboxyl group) → Carboxymycobactin T (R=8 carbon, final carbon is carboxyl group) + Iron (Fe3+) + H+ | cytosol | - | k141_6_13 | -